One subsystem of MJR8396C (wtscott31/megasphaera-mjr8396c-gem), a genome-scale metabolic model of an organism or community that the file does not name: 3 reactions and 2 genes.

reaction | equation | compartment | EC | gene rule | PMID
Formate:tetrahydrofolate ligase (ADP-forming) | ATP + Formate + Tetrahydrofolate → Phosphate + ADP + 10-Formyltetrahydrofolate | cytosol | 6.3.4.3 | KQ958176_1_60 | -
5,10-Methenyltetrahydrofolate 5-hydrolase(decyclizing) | H2O + 5-10-Methenyltetrahydrofolate ⇌ H+ + 10-Formyltetrahydrofolate | cytosol | 3.5.4.9 | KQ958154_1_5 | -
5,10-methylenetetrahydrofolate:NADP+ oxidoreductase | NADP + 5-10-Methylenetetrahydrofolate ⇌ NADPH + 5-10-Methenyltetrahydrofolate | cytosol | 1.5.1.5 | KQ958154_1_5 | -

Genes: KQ958176_1_60, KQ958154_1_5

Subsystem: formate assimilation into 5,10-methylenetetrahydrofolate